AGORA2 Helicobacter pylori Hp P 25: Vitamin A metabolism
Organism: Helicobacter pylori Hp P 25
4 reactions and 5 genes.
Reactions are grouped by the subsystem they have in other AGORA2 strains.

1. Retinol Dehydrogenase (All-Trans), EC 1.1.1.1, 1.1.1.105
   Nicotinamide adenine dinucleotide + All-trans-Retinol <=> proton + Nicotinamide adenine dinucleotide - reduced + All-trans-Retinal  (cytoplasm)
   Genes: AYS10_RS06570 or AYS10_RS00715

2. Retinol Isomerase (11-Cis), EC 5.2.1.7
   All-trans-Retinol <=> 11-cis-retinol  (cytoplasm)
   Genes: WP_000161076.1

3. Long-Chain-Alcohol O-Fatty-Acyltransferase, EC 2.3.1.75, 2.3.1.76, 2.3.1.135
   Palmitoyl-CoA (n-C16:0CoA) + 11-cis-retinol <=> 11-Cis-Retinyl-Palmitate + Coenzyme A  (cytoplasm)
   Genes: AYS10_RS05590 or WP_001191484.1

4. Acyl-CoA:retinol O-acyltransferase
   Acyl coenzyme A + All-trans-Retinol <=> Retinyl Ester + Coenzyme A + proton  (cytoplasm)
   Genes: WP_001191484.1 or AYS10_RS05590

Genes: AYS10_RS05590, WP_001191484.1, AYS10_RS06570, AYS10_RS00715, WP_000161076.1